Vitamin B12 metabolism in Granulicatella elegans ATCC 700633
Subsystem of AGORA 1.03 Granulicatella elegans ATCC 700633, a genome-scale metabolic model of Granulicatella elegans ATCC 700633. It holds 5 reactions.

- ATP + Cobinamide + H+ ⇌ Adenosyl cobinamide + triphosphate(5-) in the cytosol. Cobinamide adenyltransferase (EC 2.5.1.17), encoded by unknown gene.
- Adenosyl cobinamide + ATP → Adenosyl cobinamide phosphate + ADP + H+ in the cytosol. Adenosyl cobinamide kinase (EC 2.7.1.156), encoded by unknown gene.
- Adenosyl cobinamide phosphate + GTP + H+ → Adenosine-GDP-cobinamide + Diphosphate in the cytosol. Adenosyl cobinamide phosphate guanyltransferase (EC 2.7.7.62), encoded by unknown gene.
- Adenosine-GDP-cobinamide + N1-(alpha-D-ribosyl)-5,6-dimethylbenzimidazole → Adenosylcobalamin + GMP + H+ in the cytosol. Adenosylcobalamin 5-phosphate synthase (EC 2.7.8.26), encoded by unknown gene.
- N1-(5-Phospho-alpha-D-ribosyl)-5,6-dimethylbenzimidazole + H2O → phosphate + N1-(alpha-D-ribosyl)-5,6-dimethylbenzimidazole in the cytosol. alpha-ribazole 5-phosphate phosphatase (EC 3.1.3.73), encoded by unknown gene.